A KEGG organism pathway
Organism: Candidatus Phaeomarinibacter ectocarpi (Prokaryotes > Bacteria > Alphaproteobacteria > Phaeomarinibacter)
Derived from the reference map by orthology, which does not show that the pathway is active here.
Only part of this genome's gene assignments is listed here. (part 1 of 3)

Reaction sequence 1
(1) Pyruvate <=> (S)-2-Acetolactate. (S)-2-Acetolactate + CO2 <=> 2 Pyruvate (R00226, EC 2.2.1.6). Catalysed by acetolactate synthase I/II/III large subunit: BN1012_Phect2295, BN1012_Phect2393, BN1012_Phect426; acetolactate synthase I/III small subunit: BN1012_Phect425.
(2) (S)-2-Acetolactate <=> 3-Hydroxy-3-methyl-2-oxobutanoic acid (R05071, EC 1.1.1.86). Catalysed by ketol-acid reductoisomerase: BN1012_Phect424.
(3) 3-Hydroxy-3-methyl-2-oxobutanoic acid <=> (R)-2,3-Dihydroxy-3-methylbutanoate. (R)-2,3-Dihydroxy-3-methylbutanoate + NADP+ <=> 3-Hydroxy-3-methyl-2-oxobutanoic acid + NADPH + H+ (R04440, EC 1.1.1.86). Catalysed by ketol-acid reductoisomerase: BN1012_Phect424.
Alternative to steps 2-3: (S)-2-Acetolactate => (R)-2,3-Dihydroxy-3-methylbutanoate. (R)-2,3-Dihydroxy-3-methylbutanoate + NADP+ <=> (S)-2-Acetolactate + NADPH + H+ (R04439, EC 1.1.1.86). Catalysed by ketol-acid reductoisomerase: BN1012_Phect424.
(4) (R)-2,3-Dihydroxy-3-methylbutanoate <=> 3-Methyl-2-oxobutanoic acid. (R)-2,3-Dihydroxy-3-methylbutanoate <=> 3-Methyl-2-oxobutanoic acid + H2O (R04441, EC 4.2.1.9). Catalysed by dihydroxy-acid dehydratase: BN1012_Phect3025.
(5) 3-Methyl-2-oxobutanoic acid <=> L-Valine. L-Valine + 2-Oxoglutarate <=> 3-Methyl-2-oxobutanoic acid + L-Glutamate (R01214, EC 2.6.1.42). Catalysed by branched-chain amino acid aminotransferase: BN1012_Phect1077.
(6) New starting compound: 2-Oxobutanoate <=> (S)-2-Aceto-2-hydroxybutanoate. Pyruvate + 2-Oxobutanoate <=> (S)-2-Aceto-2-hydroxybutanoate + CO2 (R08648, EC 2.2.1.6). Catalysed by acetolactate synthase I/II/III large subunit: BN1012_Phect2295, BN1012_Phect2393, BN1012_Phect426; acetolactate synthase I/III small subunit: BN1012_Phect425.
(7) (S)-2-Aceto-2-hydroxybutanoate <=> (R)-3-Hydroxy-3-methyl-2-oxopentanoate (R05069, EC 1.1.1.86). Catalysed by ketol-acid reductoisomerase: BN1012_Phect424.
(8) (R)-3-Hydroxy-3-methyl-2-oxopentanoate <=> (R)-2,3-Dihydroxy-3-methylpentanoate. (R)-2,3-Dihydroxy-3-methylpentanoate + NADP+ <=> (R)-3-Hydroxy-3-methyl-2-oxopentanoate + NADPH + H+ (R05068, EC 1.1.1.86). Catalysed by ketol-acid reductoisomerase: BN1012_Phect424.
(9) (R)-2,3-Dihydroxy-3-methylpentanoate <=> (S)-3-Methyl-2-oxopentanoic acid. (R)-2,3-Dihydroxy-3-methylpentanoate <=> (S)-3-Methyl-2-oxopentanoic acid + H2O (R05070, EC 4.2.1.9). Catalysed by dihydroxy-acid dehydratase: BN1012_Phect3025.
(10) (S)-3-Methyl-2-oxopentanoic acid <=> L-Isoleucine. L-Isoleucine + 2-Oxoglutarate <=> (S)-3-Methyl-2-oxopentanoic acid + L-Glutamate (R02199, EC 2.6.1.42). Catalysed by branched-chain amino acid aminotransferase: BN1012_Phect1077.

Reaction sequence 2
(1) 5-Phospho-alpha-D-ribose 1-diphosphate <=> 1-(5-Phospho-D-ribosyl)-ATP. 1-(5-Phospho-D-ribosyl)-ATP + Diphosphate <=> ATP + 5-Phospho-alpha-D-ribose 1-diphosphate (R01071, EC 2.4.2.17). Catalysed by ATP phosphoribosyltransferase: BN1012_Phect2136.
(2) 1-(5-Phospho-D-ribosyl)-ATP <=> Phosphoribosyl-AMP. 1-(5-Phospho-D-ribosyl)-ATP + H2O <=> Phosphoribosyl-AMP + Diphosphate (R04035, EC 3.6.1.31). Catalysed by phosphoribosyl-ATP pyrophosphohydrolase: BN1012_Phect1583.
(3) Phosphoribosyl-AMP <=> 5-(5-Phospho-D-ribosylaminoformimino)-1-(5-phosphoribosyl)-imidazole-4-carboxamide. Phosphoribosyl-AMP + H2O <=> 5-(5-Phospho-D-ribosylaminoformimino)-1-(5-phosphoribosyl)-imidazole-4-carboxamide (R04037, EC 3.5.4.19). Catalysed by phosphoribosyl-AMP cyclohydrolase: BN1012_Phect157.
(4) 5-(5-Phospho-D-ribosylaminoformimino)-1-(5-phosphoribosyl)-imidazole-4-carboxamide <=> N-(5'-Phospho-D-1'-ribulosylformimino)-5-amino-1-(5''-phospho-D-ribosyl)-4-imidazolecarboxamide (R04640, EC 5.3.1.16). Catalysed by phosphoribosylformimino-5-aminoimidazole carboxamide ribotide isomerase: BN1012_Phect1579.
(5) N-(5'-Phospho-D-1'-ribulosylformimino)-5-amino-1-(5''-phospho-D-ribosyl)-4-imidazolecarboxamide <=> D-erythro-1-(Imidazol-4-yl)glycerol 3-phosphate. N-(5'-Phospho-D-1'-ribulosylformimino)-5-amino-1-(5''-phospho-D-ribosyl)-4-imidazolecarboxamide + L-Glutamine <=> D-erythro-1-(Imidazol-4-yl)glycerol 3-phosphate + 1-(5'-Phosphoribosyl)-5-amino-4-imidazolecarboxamide + L-Glutamate (R04558, EC 4.3.2.10). Catalysed by imidazole glycerol-phosphate synthase subunit HisF: BN1012_Phect1580; imidazole glycerol-phosphate synthase subunit HisH: BN1012_Phect1578.
(6) D-erythro-1-(Imidazol-4-yl)glycerol 3-phosphate <=> 3-(Imidazol-4-yl)-2-oxopropyl phosphate. D-erythro-1-(Imidazol-4-yl)glycerol 3-phosphate <=> 3-(Imidazol-4-yl)-2-oxopropyl phosphate + H2O (R03457, EC 4.2.1.19). Catalysed by imidazoleglycerol-phosphate dehydratase: BN1012_Phect1576.
(7) 3-(Imidazol-4-yl)-2-oxopropyl phosphate <=> L-Histidinol phosphate. L-Histidinol phosphate + 2-Oxoglutarate <=> 3-(Imidazol-4-yl)-2-oxopropyl phosphate + L-Glutamate (R03243, EC 2.6.1.9). Catalysed by histidinol-phosphate aminotransferase: BN1012_Phect1055.
(8) L-Histidinol phosphate <=> L-Histidinol. L-Histidinol phosphate + H2O <=> L-Histidinol + Orthophosphate (R03013, EC 3.1.3.15). Catalysed by histidinol-phosphatase: BN1012_Phect785.
(9) L-Histidinol <=> L-Histidinal. L-Histidinol + NAD+ <=> L-Histidinal + NADH + H+ (R03012, EC 1.1.1.23). Catalysed by histidinol dehydrogenase: BN1012_Phect2047.
(10) L-Histidinal <=> L-Histidine. L-Histidinal + H2O + NAD+ <=> L-Histidine + NADH + H+ (R01163, EC 1.1.1.23). Catalysed by histidinol dehydrogenase: BN1012_Phect2047.

Reaction sequence 3
(1) Phosphoenolpyruvate + D-Erythrose 4-phosphate <=> 2-Dehydro-3-deoxy-D-arabino-heptonate 7-phosphate. Phosphoenolpyruvate + D-Erythrose 4-phosphate + H2O <=> 2-Dehydro-3-deoxy-D-arabino-heptonate 7-phosphate + Orthophosphate (R01826, EC 2.5.1.54). Catalysed by 3-deoxy-7-phosphoheptulonate synthase: BN1012_Phect2545.
(2) 2-Dehydro-3-deoxy-D-arabino-heptonate 7-phosphate <=> 3-Dehydroquinate. 2-Dehydro-3-deoxy-D-arabino-heptonate 7-phosphate <=> 3-Dehydroquinate + Orthophosphate (R03083, EC 4.2.3.4). Catalysed by 3-dehydroquinate synthase: BN1012_Phect944.
(3) 3-Dehydroquinate <=> 3-Dehydroshikimate. 3-Dehydroquinate <=> 3-Dehydroshikimate + H2O (R03084, EC 4.2.1.10). Catalysed by 3-dehydroquinate dehydratase II: BN1012_Phect2695.
(4) 3-Dehydroshikimate <=> Shikimate. Shikimate + NADP+ <=> 3-Dehydroshikimate + NADPH + H+ (R02413, EC 1.1.1.25). Catalysed by shikimate dehydrogenase: BN1012_Phect1565.
(5) Shikimate <=> Shikimate 3-phosphate. ATP + Shikimate <=> ADP + Shikimate 3-phosphate (R02412, EC 2.7.1.71). Catalysed by shikimate kinase: BN1012_Phect943.
(6) Shikimate 3-phosphate <=> 5-O-(1-Carboxyvinyl)-3-phosphoshikimate. Phosphoenolpyruvate + Shikimate 3-phosphate <=> Orthophosphate + 5-O-(1-Carboxyvinyl)-3-phosphoshikimate (R03460, EC 2.5.1.19). Catalysed by 3-phosphoshikimate 1-carboxyvinyltransferase: BN1012_Phect1827.
(7) 5-O-(1-Carboxyvinyl)-3-phosphoshikimate <=> Chorismate. 5-O-(1-Carboxyvinyl)-3-phosphoshikimate <=> Chorismate + Orthophosphate (R01714, EC 4.2.3.5). Catalysed by chorismate synthase: BN1012_Phect2322.

Reaction sequence 4
(1) Chorismate <=> Anthranilate. Chorismate + Ammonia <=> Anthranilate + Pyruvate + H2O (R00985, EC 4.1.3.27). Catalysed by anthranilate synthase component I: BN1012_Phect2809; anthranilate synthase component II: BN1012_Phect1076, BN1012_Phect2806. Alternatively: Chorismate + L-Glutamine <=> Anthranilate + Pyruvate + L-Glutamate (R00986, EC 4.1.3.27). Catalysed by anthranilate synthase component I: BN1012_Phect2809; anthranilate synthase component II: BN1012_Phect1076, BN1012_Phect2806.
(2) Anthranilate <=> N-(5-Phospho-D-ribosyl)anthranilate. N-(5-Phospho-D-ribosyl)anthranilate + Diphosphate <=> Anthranilate + 5-Phospho-alpha-D-ribose 1-diphosphate (R01073, EC 2.4.2.18). Catalysed by anthranilate phosphoribosyltransferase: BN1012_Phect2805.
(3) N-(5-Phospho-D-ribosyl)anthranilate <=> 1-(2-Carboxyphenylamino)-1-deoxy-D-ribulose 5-phosphate (R03509, EC 5.3.1.24). Catalysed by phosphoribosylanthranilate isomerase: BN1012_Phect1838.
(4) 1-(2-Carboxyphenylamino)-1-deoxy-D-ribulose 5-phosphate <=> Indoleglycerol phosphate. 1-(2-Carboxyphenylamino)-1-deoxy-D-ribulose 5-phosphate <=> Indoleglycerol phosphate + CO2 + H2O (R03508, EC 4.1.1.48). Catalysed by indole-3-glycerol phosphate synthase: BN1012_Phect2804.
(5) Indoleglycerol phosphate <=> L-Tryptophan. L-Serine + Indoleglycerol phosphate <=> L-Tryptophan + D-Glyceraldehyde 3-phosphate + H2O (R02722, EC 4.2.1.20). Catalysed by tryptophan synthase alpha chain: BN1012_Phect1840; tryptophan synthase beta chain: BN1012_Phect1839.

Reaction sequence 5
(1) Acetyl-CoA + Oxaloacetate <=> Citrate. Citrate + CoA <=> Acetyl-CoA + H2O + Oxaloacetate (R00351, EC 2.3.3.1). Catalysed by citrate synthase: BN1012_Phect2797, BN1012_Phect892.
(2) Citrate <=> cis-Aconitate. Citrate <=> cis-Aconitate + H2O (R01325, EC 4.2.1.3). Catalysed by aconitate hydratase: BN1012_Phect1328.
(3) cis-Aconitate <=> Isocitrate. Isocitrate <=> cis-Aconitate + H2O (R01900, EC 4.2.1.3). Catalysed by aconitate hydratase: BN1012_Phect1328.
(4) Isocitrate <=> Glyoxylate. Isocitrate <=> Succinate + Glyoxylate (R00479, EC 4.1.3.1). Catalysed by isocitrate/methylisocitrate lyase: BN1012_Phect585.
(5) Acetyl-CoA + Glyoxylate <=> (S)-Malate. (S)-Malate + CoA <=> Acetyl-CoA + H2O + Glyoxylate (R00472, EC 2.3.3.9). Catalysed by malate synthase: BN1012_Phect2384.
(6) (S)-Malate <=> Oxaloacetate. (S)-Malate + NAD+ <=> Oxaloacetate + NADH + H+ (R00342, EC 1.1.1.37). Catalysed by malate dehydrogenase: BN1012_Phect1260.

Reaction sequence 6
(1) L-Aspartate <=> 4-Phospho-L-aspartate. ATP + L-Aspartate <=> ADP + 4-Phospho-L-aspartate (R00480, EC 2.7.2.4). Catalysed by aspartate kinase: BN1012_Phect917.
(2) 4-Phospho-L-aspartate <=> L-Aspartate 4-semialdehyde. L-Aspartate 4-semialdehyde + Orthophosphate + NADP+ <=> 4-Phospho-L-aspartate + NADPH + H+ (R02291, EC 1.2.1.11). Catalysed by aspartate-semialdehyde dehydrogenase: BN1012_Phect1288.
(3) L-Aspartate 4-semialdehyde <=> L-Homoserine. L-Homoserine + NAD+ <=> L-Aspartate 4-semialdehyde + NADH + H+ (R01773, EC 1.1.1.3). Catalysed by homoserine dehydrogenase: BN1012_Phect3091. Alternatively: L-Homoserine + NADP+ <=> L-Aspartate 4-semialdehyde + NADPH + H+ (R01775, EC 1.1.1.3). Catalysed by homoserine dehydrogenase: BN1012_Phect3091.
(4) L-Homoserine <=> O-Phospho-L-homoserine. ATP + L-Homoserine <=> ADP + O-Phospho-L-homoserine (R01771, EC 2.7.1.39). Catalysed by homoserine kinase type II: BN1012_Phect2229.
(5) O-Phospho-L-homoserine <=> L-Threonine. O-Phospho-L-homoserine + H2O <=> L-Threonine + Orthophosphate (R01466, EC 4.2.3.1). Catalysed by threonine synthase: BN1012_Phect2220.

Reaction sequence 7 (genes listed for only part of it)
(1) Geranylgeranyl diphosphate <=> Prephytoene diphosphate. 2 Geranylgeranyl diphosphate <=> Diphosphate + Prephytoene diphosphate (R02065, EC 2.5.1.32). Catalysed by 15-cis-phytoene synthase: BN1012_Phect1195, BN1012_Phect2994.
(2) Prephytoene diphosphate <=> 15-cis-Phytoene. Prephytoene diphosphate <=> Diphosphate + 15-cis-Phytoene (R04218, EC 2.5.1.32). Catalysed by 15-cis-phytoene synthase: BN1012_Phect1195, BN1012_Phect2994.
(3) 15-cis-Phytoene <=> 15,9'-dicis-Phytofluene. Reaction R09653.
(4) 15,9'-dicis-Phytofluene <=> 9,15,9'-tricis-zeta-Carotene. Reaction R09654.
(5) 9,15,9'-tricis-zeta-Carotene <=> 9,9'-dicis-zeta-Carotene. Reaction R09655.
(6) 9,9'-dicis-zeta-Carotene <=> 7,9,9'-tricis-Neurosporene. Reaction R09656.
(7) 7,9,9'-tricis-Neurosporene <=> 7,9,7',9'-tetracis-Lycopene. Reaction R09658.
(8) 7,9,7',9'-tetracis-Lycopene <=> Lycopene. Reaction R07512.
(9) From the product of step 2: 15-cis-Phytoene <=> all-trans-Phytofluene. 15-cis-Phytoene + Acceptor <=> all-trans-Phytofluene + Reduced acceptor (R09692, EC 1.3.99.28, 1.3.99.29, 1.3.99.31). Catalysed by phytoene desaturase: BN1012_Phect1194.
(10) all-trans-Phytofluene <=> all-trans-zeta-Carotene. all-trans-Phytofluene + Acceptor <=> all-trans-zeta-Carotene + Reduced acceptor (R04787, EC 1.3.99.28, 1.3.99.29, 1.3.99.31). Catalysed by phytoene desaturase: BN1012_Phect1194.
(11) all-trans-zeta-Carotene <=> all-trans-Neurosporene. all-trans-zeta-Carotene + Reduced acceptor + Oxygen <=> all-trans-Neurosporene + 2 H2O + Acceptor (R04798, EC 1.3.99.26, 1.3.99.28, 1.3.99.31). Catalysed by phytoene desaturase: BN1012_Phect1194.
(12) all-trans-Neurosporene <=> Lycopene. all-trans-Neurosporene + Reduced acceptor + Oxygen <=> Lycopene + Acceptor + 2 H2O (R04800, EC 1.3.99.26, 1.3.99.31). Catalysed by phytoene desaturase: BN1012_Phect1194.

Reaction sequence 8
(1) 3-Methyl-2-oxobutanoic acid + Acetyl-CoA <=> alpha-Isopropylmalate. alpha-Isopropylmalate + CoA <=> Acetyl-CoA + 3-Methyl-2-oxobutanoic acid + H2O (R01213, EC 2.3.3.13). Catalysed by 2-isopropylmalate synthase: BN1012_Phect2553, BN1012_Phect414.
(2) alpha-Isopropylmalate <=> (2R,3S)-3-Isopropylmalate. alpha-Isopropylmalate <=> 2-Isopropylmaleate + H2O (R03968, EC 4.2.1.33). Catalysed by 3-isopropylmalate/(R)-2-methylmalate dehydratase large subunit: BN1012_Phect1304; 3-isopropylmalate/(R)-2-methylmalate dehydratase small subunit: BN1012_Phect1301. Then: (2R,3S)-3-Isopropylmalate <=> 2-Isopropylmaleate + H2O (R04001, EC 4.2.1.33). Catalysed by 3-isopropylmalate/(R)-2-methylmalate dehydratase large subunit: BN1012_Phect1304; 3-isopropylmalate/(R)-2-methylmalate dehydratase small subunit: BN1012_Phect1301.
(3) (2R,3S)-3-Isopropylmalate => 4-Methyl-2-oxopentanoate. (2R,3S)-3-Isopropylmalate + NAD+ <=> (2S)-2-Isopropyl-3-oxosuccinate + NADH + H+ (R04426, EC 1.1.1.85). Catalysed by 3-isopropylmalate dehydrogenase: BN1012_Phect1293. Then: 4-Methyl-2-oxopentanoate + CO2 <=> (2S)-2-Isopropyl-3-oxosuccinate (R01652). Non-enzymatic.

Reaction sequence 9
(1) beta-Carotene <=> Echinenone. beta-Carotene + 2 Reduced acceptor + 2 Oxygen <=> Echinenone + 2 Acceptor + 3 H2O (R05345, EC 1.14.99.63). Catalysed by beta-carotene/zeaxanthin 4-ketolase: BN1012_Phect1197.
(2) Echinenone <=> Canthaxanthin. Echinenone + 2 Reduced acceptor + 2 Oxygen <=> Canthaxanthin + 2 Acceptor + 3 H2O (R07563, EC 1.14.99.63). Catalysed by beta-carotene/zeaxanthin 4-ketolase: BN1012_Phect1197.
(3) Canthaxanthin <=> Phoenicoxanthin. Canthaxanthin + 2 Reduced ferredoxin + H+ + Oxygen <=> Phoenicoxanthin + 2 Oxidized ferredoxin + H2O (R07568, EC 1.14.15.24). Catalysed by beta-carotene 3-hydroxylase: BN1012_Phect1196.
(4) Phoenicoxanthin <=> Astaxanthin. Phoenicoxanthin + 2 Reduced ferredoxin + H+ + Oxygen <=> Astaxanthin + 2 Oxidized ferredoxin + H2O (R07572, EC 1.14.15.24). Catalysed by beta-carotene 3-hydroxylase: BN1012_Phect1196.

Reaction sequence 10
(1) Lycopene <=> gamma-Carotene (R05341, EC 5.5.1.19). Catalysed by lycopene beta-cyclase: BN1012_Phect1193.
(2) gamma-Carotene <=> beta-Carotene (R03824, EC 5.5.1.19). Catalysed by lycopene beta-cyclase: BN1012_Phect1193.
(3) beta-Carotene <=> beta-Cryptoxanthin. beta-Carotene + 2 Reduced ferredoxin + H+ + Oxygen <=> beta-Cryptoxanthin + 2 Oxidized ferredoxin + H2O (R07558, EC 1.14.15.24). Catalysed by beta-carotene 3-hydroxylase: BN1012_Phect1196.
(4) beta-Cryptoxanthin <=> Zeaxanthin. beta-Cryptoxanthin + 2 Reduced ferredoxin + H+ + Oxygen <=> Zeaxanthin + 2 Oxidized ferredoxin + H2O (R07559, EC 1.14.15.24). Catalysed by beta-carotene 3-hydroxylase: BN1012_Phect1196.

Reaction sequence 11
(1) L-Serine <=> O-Acetyl-L-serine. L-Serine + Acetyl-CoA <=> O-Acetyl-L-serine + CoA (R00586, EC 2.3.1.30). Catalysed by serine O-acetyltransferase: BN1012_Phect217.
(2) O-Acetyl-L-serine + Hydrogen sulfide <=> L-Cysteine. O-Acetyl-L-serine + Hydrogen sulfide <=> L-Cysteine + Acetate (R00897, EC 2.5.1.47). Catalysed by cysteine synthase: BN1012_Phect1673, BN1012_Phect3046.

Reaction sequence 12 (genes listed for only part of it)
(1) GTP <=> 2,5-Diamino-6-(5-phospho-D-ribosylamino)pyrimidin-4(3H)-one. GTP + 4 H2O <=> Formate + 2,5-Diamino-6-(5-phospho-D-ribosylamino)pyrimidin-4(3H)-one + 2 Orthophosphate (R00425, EC 3.5.4.25). Catalysed by 3,4-dihydroxy 2-butanone 4-phosphate synthase / GTP cyclohydrolase II: BN1012_Phect3134.
(2) 2,5-Diamino-6-(5-phospho-D-ribosylamino)pyrimidin-4(3H)-one <=> 5-Amino-6-(5'-phosphoribosylamino)uracil. 2,5-Diamino-6-(5-phospho-D-ribosylamino)pyrimidin-4(3H)-one + H2O <=> 5-Amino-6-(5'-phosphoribosylamino)uracil + Ammonia (R03459, EC 3.5.4.26). Catalysed by diaminohydroxyphosphoribosylaminopyrimidine deaminase / 5-amino-6-(5-phosphoribosylamino)uracil reductase: BN1012_Phect3136.
(3) 5-Amino-6-(5'-phosphoribosylamino)uracil <=> 5-Amino-6-(5'-phospho-D-ribitylamino)uracil. 5-Amino-6-(5'-phospho-D-ribitylamino)uracil + NADP+ <=> 5-Amino-6-(5'-phosphoribosylamino)uracil + NADPH + H+ (R03458, EC 1.1.1.193). Catalysed by diaminohydroxyphosphoribosylaminopyrimidine deaminase / 5-amino-6-(5-phosphoribosylamino)uracil reductase: BN1012_Phect3136.
(4) 5-Amino-6-(5'-phospho-D-ribitylamino)uracil <=> 5-Amino-6-(1-D-ribitylamino)uracil. Reaction R07280.
(5) New starting compound: D-Ribulose 5-phosphate <=> L-3,4-Dihydroxybutan-2-one 4-phosphate. D-Ribulose 5-phosphate <=> L-3,4-Dihydroxybutan-2-one 4-phosphate + Formate (R07281, EC 4.1.99.12). Catalysed by 3,4-dihydroxy 2-butanone 4-phosphate synthase / GTP cyclohydrolase II: BN1012_Phect3134.
(6) 5-Amino-6-(1-D-ribitylamino)uracil + L-3,4-Dihydroxybutan-2-one 4-phosphate <=> 6,7-Dimethyl-8-(D-ribityl)lumazine. 5-Amino-6-(1-D-ribitylamino)uracil + L-3,4-Dihydroxybutan-2-one 4-phosphate <=> 6,7-Dimethyl-8-(D-ribityl)lumazine + 2 H2O + Orthophosphate (R04457, EC 2.5.1.78). Catalysed by 6,7-dimethyl-8-ribityllumazine synthase: BN1012_Phect3133.
(7) 6,7-Dimethyl-8-(D-ribityl)lumazine <=> Riboflavin. 2 6,7-Dimethyl-8-(D-ribityl)lumazine <=> Riboflavin + 5-Amino-6-(1-D-ribitylamino)uracil (R00066, EC 2.5.1.9). Catalysed by riboflavin synthase: BN1012_Phect3135.
(8) Riboflavin <=> FMN. ATP + Riboflavin <=> ADP + FMN (R00549, EC 2.7.1.26). Catalysed by riboflavin kinase / FMN adenylyltransferase: BN1012_Phect2164.
(9) FMN <=> FAD. ATP + FMN <=> Diphosphate + FAD (R00161, EC 2.7.7.2). Catalysed by riboflavin kinase / FMN adenylyltransferase: BN1012_Phect2164.

Reaction sequence 13 (genes listed for only part of it)
(1) D-Glyceraldehyde 3-phosphate + Pyruvate <=> 1-Deoxy-D-xylulose 5-phosphate. Pyruvate + D-Glyceraldehyde 3-phosphate <=> 1-Deoxy-D-xylulose 5-phosphate + CO2 (R05636, EC 2.2.1.7). Catalysed by 1-deoxy-D-xylulose-5-phosphate synthase: BN1012_Phect96.
(2) 1-Deoxy-D-xylulose 5-phosphate <=> 2-C-Methyl-D-erythritol 4-phosphate. 2-C-Methyl-D-erythritol 4-phosphate + NADP+ <=> 1-Deoxy-D-xylulose 5-phosphate + NADPH + H+ (R05688, EC 1.1.1.267). Catalysed by 1-deoxy-D-xylulose-5-phosphate reductoisomerase: BN1012_Phect2788.
(3) 2-C-Methyl-D-erythritol 4-phosphate <=> 4-(Cytidine 5'-diphospho)-2-C-methyl-D-erythritol. 2-C-Methyl-D-erythritol 4-phosphate + CTP <=> 4-(Cytidine 5'-diphospho)-2-C-methyl-D-erythritol + Diphosphate (R05633, EC 2.7.7.60). Catalysed by 2-C-methyl-D-erythritol 4-phosphate cytidylyltransferase / 2-C-methyl-D-erythritol 2,4-cyclodiphosphate synthase: BN1012_Phect2854.
(4) 4-(Cytidine 5'-diphospho)-2-C-methyl-D-erythritol <=> 2-Phospho-4-(cytidine 5'-diphospho)-2-C-methyl-D-erythritol. 4-(Cytidine 5'-diphospho)-2-C-methyl-D-erythritol + ATP <=> 2-Phospho-4-(cytidine 5'-diphospho)-2-C-methyl-D-erythritol + ADP (R05634, EC 2.7.1.148). Catalysed by 4-diphosphocytidyl-2-C-methyl-D-erythritol kinase: BN1012_Phect2260.
(5) 2-Phospho-4-(cytidine 5'-diphospho)-2-C-methyl-D-erythritol <=> 2-C-Methyl-D-erythritol 2,4-cyclodiphosphate. 2-Phospho-4-(cytidine 5'-diphospho)-2-C-methyl-D-erythritol <=> 2-C-Methyl-D-erythritol 2,4-cyclodiphosphate + CMP (R05637, EC 4.6.1.12). Catalysed by 2-C-methyl-D-erythritol 4-phosphate cytidylyltransferase / 2-C-methyl-D-erythritol 2,4-cyclodiphosphate synthase: BN1012_Phect2854.
(6) 2-C-Methyl-D-erythritol 2,4-cyclodiphosphate <=> 1-Hydroxy-2-methyl-2-butenyl 4-diphosphate. 2-C-Methyl-D-erythritol 2,4-cyclodiphosphate + 2 Reduced ferredoxin <=> 1-Hydroxy-2-methyl-2-butenyl 4-diphosphate + H2O + 2 Oxidized ferredoxin (R08689, EC 1.17.7.1). Catalysed by (E)-4-hydroxy-3-methylbut-2-enyl-diphosphate synthase: BN1012_Phect98. Alternatively: 1-Hydroxy-2-methyl-2-butenyl 4-diphosphate + H2O + Oxidized flavodoxin <=> 2-C-Methyl-D-erythritol 2,4-cyclodiphosphate + Reduced flavodoxin (R10859, EC 1.17.7.3). Catalysed by (E)-4-hydroxy-3-methylbut-2-enyl-diphosphate synthase: BN1012_Phect98.
(7) 1-Hydroxy-2-methyl-2-butenyl 4-diphosphate <=> Isopentenyl diphosphate. 1-Hydroxy-2-methyl-2-butenyl 4-diphosphate + 2 Reduced ferredoxin + 2 H+ <=> Isopentenyl diphosphate + 2 Oxidized ferredoxin + H2O (R05884, EC 1.17.7.4). Catalysed by 4-hydroxy-3-methylbut-2-en-1-yl diphosphate reductase: BN1012_Phect2230, BN1012_Phect99.
(8) Isopentenyl diphosphate <=> Dimethylallyl diphosphate. Reaction R01123.

Reaction sequence 14 (genes listed for only part of it)
(1) L-Aspartate <=> 4-Phospho-L-aspartate. Reaction R00480 (BN1012_Phect917), as in step 1 of reaction sequence 6.
(2) 4-Phospho-L-aspartate <=> L-Aspartate 4-semialdehyde. Reaction R02291 (BN1012_Phect1288), as in step 2 of reaction sequence 6.
(3) L-Aspartate 4-semialdehyde <=> (2S,4S)-4-Hydroxy-2,3,4,5-tetrahydrodipicolinate. L-Aspartate 4-semialdehyde + Pyruvate <=> (2S,4S)-4-Hydroxy-2,3,4,5-tetrahydrodipicolinate + H2O (R10147, EC 4.3.3.7). Catalysed by 4-hydroxy-tetrahydrodipicolinate synthase: BN1012_Phect3187.
(4) (2S,4S)-4-Hydroxy-2,3,4,5-tetrahydrodipicolinate <=> 2,3,4,5-Tetrahydrodipicolinate. 2,3,4,5-Tetrahydrodipicolinate + NAD+ + H2O <=> (2S,4S)-4-Hydroxy-2,3,4,5-tetrahydrodipicolinate + NADH + H+ (R04198, EC 1.17.1.8). Catalysed by 4-hydroxy-tetrahydrodipicolinate reductase: BN1012_Phect1591. Alternatively: 2,3,4,5-Tetrahydrodipicolinate + NADP+ + H2O <=> (2S,4S)-4-Hydroxy-2,3,4,5-tetrahydrodipicolinate + NADPH + H+ (R04199, EC 1.17.1.8). Catalysed by 4-hydroxy-tetrahydrodipicolinate reductase: BN1012_Phect1591.
(5) 2,3,4,5-Tetrahydrodipicolinate <=> LL-2,6-Diaminoheptanedioate. Reaction R07613.
(6) LL-2,6-Diaminoheptanedioate <=> meso-2,6-Diaminoheptanedioate (R02735, EC 5.1.1.7). Catalysed by diaminopimelate epimerase: BN1012_Phect1313.
(7) meso-2,6-Diaminoheptanedioate <=> L-Lysine. meso-2,6-Diaminoheptanedioate <=> L-Lysine + CO2 (R00451, EC 4.1.1.20). Catalysed by diaminopimelate decarboxylase: BN1012_Phect1045.

Reaction sequence 15 (genes listed for only part of it)
(1) L-Glutamate <=> L-Glutamyl-tRNA(Glu). tRNA(Glu) + L-Glutamate + ATP <=> L-Glutamyl-tRNA(Glu) + Diphosphate + AMP (R05578, EC 6.1.1.17). Catalysed by glutamyl-tRNA synthetase: BN1012_Phect2551, BN1012_Phect2798.
(2) L-Glutamyl-tRNA(Glu) <=> (S)-4-Amino-5-oxopentanoate. Reaction R04109.
(3) (S)-4-Amino-5-oxopentanoate <=> 5-Aminolevulinate. Reaction R02272.
(4) 5-Aminolevulinate <=> Porphobilinogen. 2 5-Aminolevulinate <=> Porphobilinogen + 2 H2O (R00036, EC 4.2.1.24). Catalysed by porphobilinogen synthase: BN1012_Phect3154.
(5) Porphobilinogen <=> Hydroxymethylbilane. 4 Porphobilinogen + H2O <=> Hydroxymethylbilane + 4 Ammonia (R00084, EC 2.5.1.61). Catalysed by hydroxymethylbilane synthase: BN1012_Phect1421.
(6) Hydroxymethylbilane <=> Uroporphyrinogen III. Hydroxymethylbilane <=> Uroporphyrinogen III + H2O (R03165, EC 4.2.1.75). Catalysed by uroporphyrinogen-III synthase: BN1012_Phect1420.
(7) Uroporphyrinogen III <=> Coproporphyrinogen III. Uroporphyrinogen III <=> Coproporphyrinogen III + 4 CO2 (R03197, EC 4.1.1.37). Catalysed by uroporphyrinogen decarboxylase: BN1012_Phect1562.
(8) Coproporphyrinogen III <=> Protoporphyrinogen IX. Coproporphyrinogen III + Oxygen <=> Protoporphyrinogen IX + 2 CO2 + 2 H2O (R03220, EC 1.3.3.3). Catalysed by coproporphyrinogen III oxidase: BN1012_Phect548.
(9) Protoporphyrinogen IX => Protoporphyrin. Reaction R03222 or R09489 or R12605.
(10) Protoporphyrin <=> Heme. Protoporphyrin + Fe2+ <=> Heme + 2 H+ (R00310, EC 4.98.1.1). Catalysed by protoporphyrin/coproporphyrin ferrochelatase: BN1012_Phect1561.

Reaction sequence 16 (genes listed for only part of it)
(1) Chorismate <=> 4-Hydroxybenzoate. Reaction R01302.

Name of this pathway: Biosynthesis of secondary metabolites - Candidatus Phaeomarinibacter ectocarpi
KEGG pathway pect01110
Class: Pathway map
